model_iRV930 (hongzhonglu/AlphaGEM), a genome-scale metabolic model of an organism or community that the file does not name: subsystems with one or two reactions

Atrazine degradation
- ATP + Urea + H+ + HCO3- -> ADP + Orthophosphate + Urea-1-carboxylate in the CYTOPLASM. ATP+Urea+HCO3-=>ADP+Orthophosphate+Urea-1-carboxylate (EC 6.3.4.6), encoded by DUR1_2.
- Urea-1-carboxylate + H2O -> 2 Ammonia + 2 CO2 in the CYTOPLASM. Urea-1-carboxylate+H2O=>2CO2+2Ammonia (EC 3.5.1.54), encoded by DUR1_2.

Monobactam biosynthesis
- L-Aspartate + ATP <-> ADP + 4-Phospho-L-aspartate in the CYTOPLASM. ATP+L-Aspartate<=>ADP+4-Phospho-L-aspartate (EC 2.7.2.4), encoded by HOM3.
- Sulfate + ATP <-> Adenylyl sulfate + Diphosphate in the CYTOPLASM. ATP+Sulfate<=>Diphosphate+Adenylylsulfate (EC 2.7.7.4), encoded by MET3.

Drug metabolism - cytochrome P450
- Aldophosphamide + NADP+ + H2O <-> NADPH + H+ + Carboxyphosphamide in the CYTOPLASM. Aldophosphamide+NADP++H2O<=>Carboxyphosphamide+NADPH+H+ (EC 1.2.1.5), encoded by CAALFM_C103440CA or ALD6.
- Aldophosphamide + NAD+ + H2O <-> NADH + H+ + Carboxyphosphamide in the CYTOPLASM. Aldophosphamide+NAD++H2O<=>Carboxyphosphamide+NADH+H+ (EC 1.2.1.5), encoded by CAALFM_C103440CA or ALD6.

Porphyrin and chlorophyll metabolism
- tRNA(Glu) + ATP + L-Glutamate -> AMP + Diphosphate + L-Glutamyl-tRNA(Glu) in the CYTOPLASM. tRNA(Glu)+L-Glutamate+ATP=>L-Glutamyl-tRNA(Glu)+Diphosphate+AMP (EC 6.1.1.17, 6.1.1.24), encoded by CAALFM_CR03110WA or GUS1.
- Uroporphyrinogen III + 2 S-Adenosyl-L-methionine <-> Precorrin 2 + 2 S-Adenosyl-L-homocysteine in the CYTOPLASM. 2S-Adenosyl-L-methionine+UroporphyrinogenIII<=>2S-Adenosyl-L-homocysteine+Precorrin2 (EC 2.1.1.107), encoded by MET1.

Ascorbate and aldarate metabolism
- Oxygen + myo-Inositol -> D-Glucuronate + H2O in the CYTOPLASM. myo-Inositol+Oxygen=>D-Glucuronate+H2O (EC 1.13.99.1), encoded by CAALFM_C504120CA.
- 2,5-Dioxopentanoate + NADP+ + H2O -> NADPH + 2-Oxoglutarate + H+ in the CYTOPLASM. 2,5-Dioxopentanoate+NADP++H2O=>2-Oxoglutarate+NADPH+H+ (EC 1.2.1.26), no gene assigned.

Benzoxazinoid biosynthesis
- Indoleglycerol phosphate <-> Indole + D-Glyceraldehyde 3-phosphate in the CYTOPLASM. Indoleglycerolphosphate<=>Indole+D-Glyceraldehyde3-phosphate (EC 4.1.2.8), no gene assigned.

Styrene degradation
- 3-Hydroxyphenylacetate + NADPH + Oxygen + H+ <-> Homogentisate + NADP+ + H2O in the CYTOPLASM. 3-Hydroxyphenylacetate+Oxygen+NADPH+H+<=>Homogentisate+NADP++H2O (EC 1.14.13.63), encoded by CAALFM_C404360WA.
- NAD+ + Phenylacetaldehyde + H2O <-> NADH + H+ + Phenylacetic acid in the CYTOPLASM. Phenylacetaldehyde+NAD++H2O<=>Phenylaceticacid+NADH+H+ (EC 1.2.1.39, 1.2.1.5), encoded by CAALFM_C103440CA or ALD6.

C5-Branched dibasic acid metabolism
- 2 Pyruvate -> CO2 + (S)-2-Acetolactate in the mitochondrial. 2Pyruvate=>(S)-2-Acetolactate+CO2 (EC 2.2.1.6), encoded by ILV2.

Fatty acid elongation
- Palmitoyl-CoA + H2O <-> CoA + Hexadecanoic acid in the CYTOPLASM. Palmitoyl-CoA+H2O<=>CoA+Hexadecanoicacid (EC 3.1.2.2), no gene assigned.
- Acetyl-CoA + Acyl-CoA <-> 3-Oxoacyl-CoA + CoA in the CYTOPLASM. Acyl-CoA+Acetyl-CoA<=>CoA+3-Oxoacyl-CoA (EC 2.3.1.16), encoded by POT1 or POT1-2 or FOX3.

Synthesis and degradation of ketone bodies
- 2 Acetyl-CoA -> CoA + Acetoacetyl-CoA in the CYTOPLASM. 2Acetyl-CoA=>CoA+Acetoacetyl-CoA (EC 2.3.1.9), encoded by ERG10.
- Acetyl-CoA + Acetoacetyl-CoA + H2O -> (S)-3-Hydroxy-3-methylglutaryl-CoA + CoA in the CYTOPLASM. Acetyl-CoA+H2O+Acetoacetyl-CoA=>(S)-3-Hydroxy-3-methylglutaryl-CoA+CoA (EC 2.3.3.10), encoded by ERG13.

Novobiocin biosynthesis
- 2-Oxoglutarate + L-Tyrosine <-> 3-(4-Hydroxyphenyl)pyruvate + L-Glutamate in the CYTOPLASM. L-Tyrosine+2-Oxoglutarate<=>3-(4-Hydroxyphenyl)pyruvate+L-Glutamate (EC 2.6.1.5, 2.6.1.57, 2.6.1.9), encoded by HIS5 or ARO8 or ARO9.

Tropane, piperidine and pyridine alkaloid biosynthesis
- L-2-Aminoadipate 6-semialdehyde -> (S)-2,3,4,5-Tetrahydropyridine-2-carboxylate + H2O in the CYTOPLASM. L-2-Aminoadipate6-semialdehyde=>(S)-2,3,4,5-Tetrahydropyridine-2-carboxylate+H2O (EC 1.2.1.31, 1.4.1.18), encoded by LYS2.
- 2-Oxoglutarate + L-Phenylalanine <-> Phenylpyruvate + L-Glutamate in the CYTOPLASM. L-Phenylalanine+2-Oxoglutarate<=>Phenylpyruvate+L-Glutamate (EC 2.6.1.5, 2.6.1.57, 2.6.1.9), encoded by ARO8 or HIS5 or ARO9.

Taurine and hypotaurine metabolism
- NAD+ + L-Glutamate + H2O -> Ammonia + 2-Oxoglutarate + NADH + H+ in the CYTOPLASM. L-Glutamate+NAD++H2O=>2-Oxoglutarate+Ammonia+NADH+H+ (EC 1.4.1.3), no gene assigned.

Non enzymatic
- L-Glutamate 5-semialdehyde <-> (S)-1-Pyrroline-5-carboxylate + H2O in the CYTOPLASM. L-Glutamate5-semialdehyde<=>(S)-1-Pyrroline-5-carboxylate+H2O, no gene assigned.
- 2-Amino-3-carboxymuconate semialdehyde -> Quinolinate + H2O in the CYTOPLASM. 2-Amino-3-carboxymuconatesemialdehyde=>Quinolinate+H2O, no gene assigned.

Neomycin, kanamycin and gentamicin biosynthesis
- ATP + D-Glucose <-> ADP + D-Glucose 6-phosphate in the CYTOPLASM. ATP+D-Glucose<=>ADP+D-Glucose6-phosphate (EC 2.7.1.1, 2.7.1.2), encoded by GLK1 or GLK4 or HXK2.